Intracellular source/sink in Acinetobacter baumannii strain 470.3362
Subsystem of iCN718 strain model 470.3362, a genome-scale metabolic model of Acinetobacter baumannii strain 470.3362. It holds 1 reaction.

Boundary reactions, cytosol, enters the system: Acyl carrier protein.